Beta-alanine metabolism in Saccharomyces cerevisiae S288C
Subsystem of The Consensus Genome-Scale Metabolic Model of Yeast (hongzhonglu/digital_cell_course), a genome-scale metabolic model of Saccharomyces cerevisiae S288C. It holds 4 reactions and 3 genes.

1. aldehyde dehydrogenase (3-aminopropanal, NAD), EC 1.2.1.3
   3-aminopropanal + H2O + NAD → beta-alanine + 2 H+ + NADH  (cytoplasm)
   Genes: HFD1 [YMR110C] or ALD3 [YMR169C] or ALD2 [YMR170C]
   Evidence: PMID 12586697

2. beta-alanine:2-oxoglutarate aminotransferase, EC 2.6.1.19, 2.6.1.55
   2-oxoglutarate + beta-alanine ⇌ L-glutamate + 3-oxopropanoate  (cytoplasm)
   Note: metabolites observed in metabolomics data (PR #156)

3. 3-Oxopropanoate:NAD+ oxidoreductase (decarboxylating, CoA-acetylating), EC 1.2.1.-, 1.2.1.18, 1.2.1.27
   CoA + NAD + 3-oxopropanoate → acetyl-CoA + CO2 + NADH  (cytoplasm)
   Note: metabolites observed in metabolomics data (PR #156)

4. 3-Oxopropanoate:NADP+ oxidoreductase (decarboxylating, CoA-acetylating), EC 1.2.1.-, 1.2.1.18
   CoA + NADP(+) + 3-oxopropanoate → acetyl-CoA + CO2 + NADPH  (cytoplasm)
   Note: metabolites observed in metabolomics data (PR #156)

Genes: HFD1, ALD3, ALD2